Benzoate degradation in Bacteroides uniformis CL03T12C37
Subsystem of 997890.6 (emmamglass/PATHGENN), a genome-scale metabolic model of Bacteroides uniformis CL03T12C37. It holds 4 reactions and 10 genes.
The model file names no subsystems; reactions are grouped by the subsystem or pathway that their identifiers have in BiGG, VMH, KEGG or MetaCyc, so a group may be only a fragment of its pathway.
The model names genes by KEGG entries, such as bsa:Bacsa_1222. These are probably homologs, not this organism's own genes.

1. 4-Carboxymuconolactone carboxy-lyase, EC 4.1.1.44
   4-Carboxymuconolactone + H+ → 3-oxoadipate-enol-lactone + CO2  (cytosol)
   Genes: bsa:Bacsa_1222 or bun:Bun01g_24930 or puv:PUV_17820 or fib:A6C57_12635 or vbc:C5Q97_20350 or vbc:C5Q97_18630

2. 3-hydroxypimeloyl-CoA:NAD+ oxidoreductase, EC 1.1.1.259
   3-Hydroxypimelyl-CoA + NAD ⇌ 3-Ketopimelyl-CoA + NADH + H+  (cytosol)
   Genes: alti:ALE3EI_1941 or fcf:FNFX1_1475

3. 2,5-Dihydro-5-oxofuran-2-acetate lyase (decyclizing), EC 5.5.1.1
   cis,cis-Muconate + H+ ⇌ (+)-Muconolactone  (cytosol)
   Genes: rer:RER_54220

4. 4-oxalocrotonate tautomerase, EC 5.3.2.-, 5.3.2.6
   2-Hydroxymuconate ⇌ 4-Oxalocrotonate  (cytosol)
   Genes: bun:Bun01g_25710